Exchange/demand reaction in Roseburia hominis
Subsystem of Roseburia hominis A2-183 (liaochen1988/DFdynamics), a genome-scale metabolic model of Roseburia hominis. It holds 197 reactions and 120 genes.
The model file names no subsystems; reactions are grouped by the subsystem or pathway that their identifiers have in BiGG, VMH, KEGG or MetaCyc, so a group may be only a fragment of its pathway.

reaction | equation | compartment | EC | gene rule | PMID
Demand for ATP, Cytosolic | ATP + H2O -> ADP + H+ + phosphate | cytoplasm | - | - | -
DNA replication | -> DNA replication | cytoplasm | - | (g.26995.CDS.100 or g.26995.CDS.1407) and (g.26995.CDS.740 or g.26995.CDS.1179) and (g.26995.CDS.317 or g.26995.CDS.715 or g.26995.CDS.3015 or g.26995.CDS.174 or g.26995.CDS.771 or g.26995.CDS.1705) and (g.26995.CDS.2026 or g.26995.CDS.2690 or g.26995.CDS.3242) and g.26995.CDS.3197 and g.26995.CDS.1372 and (g.26995.CDS.609 or g.26995.CDS.1376) and g.26995.CDS.1304 and (g.26995.CDS.1289 or g.26995.CDS.3355) and g.26995.CDS.1642 and unknown gene and g.26995.CDS.3042 and g.26995.CDS.1440 and unknown gene and g.26995.CDS.1512 and g.26995.CDS.546 and g.26995.CDS.2418 and (g.26995.CDS.2659 or g.26995.CDS.2400) and g.26995.CDS.677 and g.26995.CDS.2567 and g.26995.CDS.456 and g.26995.CDS.1471 and unknown gene | -
Protein biosynthesis | -> Protein biosynthesis | cytoplasm | - | (g.26995.CDS.3311 or g.26995.CDS.3168) and g.26995.CDS.2338 and g.26995.CDS.2169 and g.26995.CDS.2543 and g.26995.CDS.2176 and g.26995.CDS.3205 and g.26995.CDS.2284 and g.26995.CDS.2897 and g.26995.CDS.2930 and g.26995.CDS.2806 and g.26995.CDS.1096 and g.26995.CDS.2079 and g.26995.CDS.2375 and g.26995.CDS.1886 and g.26995.CDS.1297 and g.26995.CDS.1582 and g.26995.CDS.129 and g.26995.CDS.2337 and g.26995.CDS.1421 and g.26995.CDS.1242 and g.26995.CDS.1219 and g.26995.CDS.2385 and g.26995.CDS.1422 and g.26995.CDS.2968 and g.26995.CDS.505 and unknown gene and g.26995.CDS.2137 and g.26995.CDS.2962 and (g.26995.CDS.2624 or g.26995.CDS.2615) and g.26995.CDS.857 and g.26995.CDS.2548 and g.26995.CDS.3333 and g.26995.CDS.376 and g.26995.CDS.232 and g.26995.CDS.1783 and g.26995.CDS.1500 and g.26995.CDS.1815 and g.26995.CDS.1412 and g.26995.CDS.2971 and g.26995.CDS.2508 and g.26995.CDS.2274 and g.26995.CDS.195 and unknown gene and g.26995.CDS.3316 and g.26995.CDS.2060 and g.26995.CDS.2522 and (g.26995.CDS.899 or g.26995.CDS.449) and g.26995.CDS.297 and g.26995.CDS.976 and g.26995.CDS.2538 and g.26995.CDS.2676 and g.26995.CDS.2487 and g.26995.CDS.2760 and g.26995.CDS.2089 and g.26995.CDS.2679 and g.26995.CDS.1667 and g.26995.CDS.1629 and g.26995.CDS.639 and g.26995.CDS.2579 and g.26995.CDS.231 and unknown gene and g.26995.CDS.1692 and g.26995.CDS.2243 and g.26995.CDS.2686 and g.26995.CDS.1739 and unknown gene and g.26995.CDS.2757 and g.26995.CDS.3129 and g.26995.CDS.24 and g.26995.CDS.1712 and g.26995.CDS.2104 and g.26995.CDS.1673 and g.26995.CDS.2078 and unknown gene and g.26995.CDS.1354 and g.26995.CDS.2987 and g.26995.CDS.1027 | -
RNA transcription | -> RNA transcription | cytoplasm | - | g.26995.CDS.75 and g.26995.CDS.517 and g.26995.CDS.3062 and unknown gene and g.26995.CDS.2590 and unknown gene and g.26995.CDS.2091 and g.26995.CDS.1479 and g.26995.CDS.518 and (g.26995.CDS.3160 or g.26995.CDS.1039) and g.26995.CDS.107 and g.26995.CDS.294 and g.26995.CDS.1140 | -
T antigen (core 1) exchange | T antigen (core 1) <-> | extracellular | - | exchange_reaction | -
Tn_antigen (mucin O-glycan) exchange | Tn antigen <-> | extracellular | - | exchange_reaction | -
N-acetylgalactosamine exchange | N-acetyl-D-galactosamine <-> | extracellular | - | exchange_reaction | -
Core2 (mucin O-glycan) exchange | Core 2 <-> | extracellular | - | exchange_reaction | -
Core3 (mucin O-glycan) exchange | Core 3 <-> | extracellular | - | exchange_reaction | -
Core4 (mucin O-glycan) exchange | Core 4 <-> | extracellular | - | exchange_reaction | -
Core 5 exchange | Core 5 <-> | extracellular | - | exchange_reaction | -
Core6 (mucin O-glycan) exchange | Core 6 <-> | extracellular | - | exchange_reaction | -
Core 8 exchange | Core 8 <-> | extracellular | - | exchange_reaction | -
F1alpha (mucin O-glycan) exchange | F1alpha <-> | extracellular | - | exchange_reaction | -
L-Fucose exchange | L-fucose <-> | extracellular | - | exchange_reaction | -
gncore1 (mucin O-glycan) exchange | GlcNAc-alpha-1,4-Core 1 <-> | extracellular | - | exchange_reaction | -
GlcNAc-alpha-1,4-Core 2 exchange | GlcNAc-alpha-1,4-Core 2 <-> | extracellular | - | exchange_reaction | -
sT_antigen (mucin O-glycan) exchange | sialyl-T antigen <-> | extracellular | - | exchange_reaction | -
sialyl-Tn antigen exchange | sialyl-Tn antigen <-> | extracellular | - | exchange_reaction | -
(S)-Propane-1,2-diol exchange | (S)-propane-1,2-diol <-> | extracellular | - | exchange_reaction | -
N-Acetylneuraminate exchange | N-acetylneuraminate <-> | extracellular | - | exchange_reaction | -
Boundary reactions, cytoplasm, leaves the system: 5-Methylthio-D-ribose; Hydroquinone; cardiolipin (tetratetradecanoyl, n-C14:0); cardiolipin (tetrahexadecanoyl, n-C16:0); cardiolipin (tetraoctadecanoyl, n-C18:0); cardiolipin (12-methyl-tetradecanoyl, anteiso-C15); cardiolipin (14-methyl-hexadecanoyl, anteiso-C17); cardiolipin (13-methyl-tetradecanoyl, iso-C15); cardiolipin (14-methyl-pentadecanoyl, iso-C16); cardiolipin (15-methyl-hexadecanoyl, iso-C17); 4-Hydroxy-benzyl alcohol.
Boundary reactions, cytoplasm, both ways: 4,5-dihydroxy-2,3-pentanedione; Produced biomass; Peptidoglycan polymer (n-1 subunits); Reduced glutathione; Siroheme; 5,6-Dimethylbenzimidazole.
Boundary reactions, extracellular, both ways: 1,2-Diacyl-sn-glycerol (dioctadecanoyl, n-C18:0); meso-2,6-Diaminoheptanedioate; chenodeoxycholate; acetate; acetaldehyde; N-acetyl-D-glucosamine; Adenosylcobalamin; L-alanine; L-alanyl-L-aspartate; L-alanyl-L-glutamine; L-alanyl-L-glutamate; L-alanylglycine; L-alanyl-L-histidine; L-alanyl-L-leucine; L-alanyl-L-threonine; L-arabinose; Arabinotriose; Arbutin; L-asparagine; L-aspartate(1-); Biotin; butyrate; calcium(2+); Cob(I)alamin; Cob(II)alamin; Cadmium; cellobiose; L-cysteinylglycine; Cholate; Chloride; carbon dioxide; Co2+; chromate; Cu2+; L-cysteine; glycochenodeoxycholate; 2-deoxy-D-ribose; etha; ethanol; Fe2+; Fe3+; Folate; Formate; D-Fructose; Fumarate; D-Galactose; galactitol; D-Glucosamine; glycocholate; D-glucose; L-glutamine; L-glutamate(1-); Glycine; Glycyl-L-asparagine; Glycyl-L-aspartate; Glycerol; Glycerol 3-phosphate; Gly-Cys; Glycyl-L-glutamine; Glycyl-L-glutamate; Glycylleucine; Glycyl-L-methionine; Glycylphenylalanine; Glycylproline; Glycyl-L-tyrosine; proton; Hydrogen; Water; Hexadecanoate (n-C16:0); Hg2+; L-histidine; Hypoxanthine; L-isoleucine; potassium; Kestose (2 fru, 1 glc inulin-type fructo-oligosaccharide); Kestopentaose (4 fru, 1 glc inulin-type fructo-oligosaccharide); Kestotetraose (3 fru, 1 glc inulin-type fructo-oligosaccharide); (R)-lactate; (S)-lactate; L-leucine; Maltose; Maltohexaose; maltotriose; D-Mannose; mannotriose (beta-1,4); Melibiose; D-Methionine; L-methionine; L-methionyl-L-alanine; L-methionine-R-sulfoxide; L-Methionine Sulfoxide; magnesium; Mn2+; D-Mannitol; Menaquinone 7; Sodium; Nicotinate; Ammonium; O2; octadecanoate (n-C18:0); Ornithine; Lead; L-phenylalanine; Protoheme; hydrogenphosphate; (R)-Pantothenate; L-proline; Putrescine; D-ribose; Riboflavin; Salicin; D-glucitol; L-serine; Siroheme; sulfate; Spermidine; Succinate; Sucrose; Taurine; taurocholate; taurochenodeoxycholate; Thiamin; L-threonine; Trehalose; thiosulfate(2-); tetradecanoate (n-C14:0); L-tyrosine; uracil; L-valine; aldehydo-D-xylose; Zinc; Tyr-194 of apo-glycogenin protein (primer for glycogen synthesis); Amylopectin, 900 repeat units; Arabinoxylan, 30 xyl_D, 18 arab_L, 3 gal, 3 glc_D; Citrate; Dextrin; Carob galactomannan, Gal:Man ratio 22/78. 220 gal, 780 man assumed; D-Galacturonate; Konjac glucomannan, MW 77,500 (PMID:17962981), Man:Glc ~ 2:1. -> 286 man, 143 glc_D; D-glucuronate; glycogen, structure 2 (glycogenin-1,6-{7[1,4-Glc], 4[1,4-Glc]}); glycogen, structure 4 (glycogenin-1,6-{2[1,4-Glc], [1,4-Glc]}); glycogen, structure 5 (glycogenin-2[1,4-Glc]); Chicory inulin, 30 monosaccharide units (29 fru, 1 glc) on average; L-lysinium(1+); pullulan (n=1200 repeat units, alpha-1,4 and alph-1,6 bounds); Raffinose; starch, structure 1 (1,6-{7[1,4-Glc], 4[1,4-Glc]}); starch, structure 2 (1,6-{2[1,4-Glc], [1,4-Glc]}); Stachyose.
Boundary reactions, extracellular, both ways: Urea; Oat spelt xylan, MW 79200 (DOI: 10.1002/masy.200551405) = 528 xyl_D; Allantoin; cytosine; Dephospho-CoA; Nitrate; propionate; Pyridoxal; L-tryptophan.

Genes: g.26995.CDS.100, g.26995.CDS.1407, g.26995.CDS.740, g.26995.CDS.1179, g.26995.CDS.317, g.26995.CDS.715, g.26995.CDS.3015, g.26995.CDS.174, g.26995.CDS.771, g.26995.CDS.1705, g.26995.CDS.2026, g.26995.CDS.2690, g.26995.CDS.3242, g.26995.CDS.3197, g.26995.CDS.1372, g.26995.CDS.609, g.26995.CDS.1376, g.26995.CDS.1304, g.26995.CDS.1289, g.26995.CDS.3355, g.26995.CDS.1642, g.26995.CDS.3042, g.26995.CDS.1440, g.26995.CDS.1512, g.26995.CDS.546, g.26995.CDS.2418, g.26995.CDS.2659, g.26995.CDS.2400, g.26995.CDS.677, g.26995.CDS.2567, g.26995.CDS.456, g.26995.CDS.1471, g.26995.CDS.3311, g.26995.CDS.3168, g.26995.CDS.2338, g.26995.CDS.2169, g.26995.CDS.2543, g.26995.CDS.2176, g.26995.CDS.3205, g.26995.CDS.2284, g.26995.CDS.2897, g.26995.CDS.2930, g.26995.CDS.2806, g.26995.CDS.1096, g.26995.CDS.2079, g.26995.CDS.2375, g.26995.CDS.1886, g.26995.CDS.1297, g.26995.CDS.1582, g.26995.CDS.129, g.26995.CDS.2337, g.26995.CDS.1421, g.26995.CDS.1242, g.26995.CDS.1219, g.26995.CDS.2385, g.26995.CDS.1422, g.26995.CDS.2968, g.26995.CDS.505, g.26995.CDS.2137, g.26995.CDS.2962, g.26995.CDS.2624, g.26995.CDS.2615, g.26995.CDS.857, g.26995.CDS.2548, g.26995.CDS.3333, g.26995.CDS.376, g.26995.CDS.232, g.26995.CDS.1783, g.26995.CDS.1500, g.26995.CDS.1815, g.26995.CDS.1412, g.26995.CDS.2971, g.26995.CDS.2508, g.26995.CDS.2274, g.26995.CDS.195, g.26995.CDS.3316, g.26995.CDS.2060, g.26995.CDS.2522, g.26995.CDS.899, g.26995.CDS.449, g.26995.CDS.297, g.26995.CDS.976, g.26995.CDS.2538, g.26995.CDS.2676, g.26995.CDS.2487, g.26995.CDS.2760, g.26995.CDS.2089, g.26995.CDS.2679, g.26995.CDS.1667, g.26995.CDS.1629, g.26995.CDS.639, g.26995.CDS.2579, g.26995.CDS.231, g.26995.CDS.1692, g.26995.CDS.2243, g.26995.CDS.2686, g.26995.CDS.1739, g.26995.CDS.2757, g.26995.CDS.3129, g.26995.CDS.24, g.26995.CDS.1712, g.26995.CDS.2104, g.26995.CDS.1673, g.26995.CDS.2078, g.26995.CDS.1354, g.26995.CDS.2987, g.26995.CDS.1027, g.26995.CDS.75, g.26995.CDS.517, g.26995.CDS.3062, g.26995.CDS.2590, g.26995.CDS.2091, g.26995.CDS.1479, g.26995.CDS.518, g.26995.CDS.3160, g.26995.CDS.1039, g.26995.CDS.107, g.26995.CDS.294, g.26995.CDS.1140, exchange_reaction